Gut microbiome atlas model msp_0092: alpha-Linolenic acid metabolism
Organism: Sutterella wadsworthensis 1 (metagenomic species pangenome msp_0092)
3 reactions.
The model file names no subsystems; reactions are grouped by the subsystem or pathway that their identifiers have in BiGG, VMH, KEGG or MetaCyc, so a group may be only a fragment of its pathway.

1. rxn07679, EC 4.2.1.17, 4.2.1.74
   H2O + trans-2-Enoyl-OPC8-CoA => 3-Hydroxy-OPC8-CoA  (cytosol)

2. rxn07683, EC 4.2.1.17, 4.2.1.74
   H2O + trans-2-Enoyl-OPC6-CoA => 3-Hydroxy-OPC6-CoA  (cytosol)

3. rxn07687, EC 4.2.1.17, 4.2.1.74
   H2O + trans-2-Enoyl-OPC4-CoA => 3-Hydroxy-OPC4-CoA  (cytosol)